One subsystem of KBase model GCF_000176915.2, a genome-scale metabolic model of Pseudodesulfovibrio aespoeensis Aspo-2: 7 reactions and 7 genes.
The model file names no subsystems; reactions are grouped by the subsystem or pathway that their identifiers have in BiGG, VMH, KEGG or MetaCyc, so a group may be only a fragment of its pathway.

- ATP + CoA + Succinate ⇌ ADP + Phosphate + Succinyl-CoA in the cytosol. Succinate:CoA ligase (ADP-forming) (EC 6.2.1.5), encoded by DAES_RS08455.
- L-Malate ⇌ H2O + Fumarate in the cytosol. (S)-malate hydro-lyase (fumarate-forming) (EC 4.2.1.2), encoded by (DAES_RS10400 and DAES_RS10395) or DAES_RS00290.
- NADP + Isocitrate ⇌ NADPH + H+ + Oxalosuccinate in the cytosol. Isocitrate:NADP+ oxidoreductase (decarboxylating) (EC 1.1.1.42), encoded by DAES_RS13445.
- H+ + Oxalosuccinate → CO2 + 2-Oxoglutarate in the cytosol. oxalosuccinate carboxy-lyase (2-oxoglutarate-forming) (EC 1.1.1.42, 4.1.1.-), encoded by DAES_RS13445.
- Isocitrate ⇌ H2O + cis-Aconitate in the cytosol. isocitrate hydro-lyase (cis-aconitate-forming) (EC 4.2.1.3), encoded by DAES_RS15235.
- Citrate ⇌ H2O + cis-Aconitate in the cytosol. citrate hydro-lyase (cis-aconitate-forming) (EC 4.2.1.3, 4.2.1.4), encoded by DAES_RS15235.
- H2O + Acetyl-CoA + Oxaloacetate → CoA + H+ + Citrate in the cytosol. acetyl-CoA:oxaloacetate C-acetyltransferase (thioester-hydrolysing) (EC 2.3.3.1, 2.3.3.16, 2.3.3.3), encoded by DAES_RS05210.

Subsystem: Citrate cycle (TCA cycle)